1005999.13 (emmamglass/ProbioticsAndWomensHealth): Reactions with no subsystem
Organism: Leminorella grimontii ATCC 33999 = DSM 5078
108 reactions and 168 genes.
Identifiers like lri:NCTC12151_00765 are KEGG genes, often of other species, which seem to stand in for this genome's matching genes.

reaction | equation | compartment | EC | gene rule | PMID
Citrate Oxaloacetate-Lyase (Forming Acetate From The Pro-S Carboxymethyl Group Of Citrate) | Citrate <=> Acetate + Oxaloacetate | cytosol | 4.1.3.6 | lri:NCTC12151_00765 or pfq:QQ39_15305 or pfq:QQ39_15310 or lri:NCTC12151_00768 or prag:EKN56_16100 or sted:SPTER_10720 | -
O3-Acetyl-L-serine acetate-lyase (adding hydrogen sulfide) | H2S2O3 + O-Acetyl-L-serine + trdrd <=> Acetate + H+ + Sulfite + L-Cysteine + trdox | cytosol | 2.5.1.47, 2.5.1.49 | pfla:Pflav_073950 or lri:NCTC12151_01163 or thap:FNC98_15825 or lri:NCTC12151_01865 or mgy:MGMSRv2__0393 or lri:NCTC12151_01022 | -
Acetate:citrate-(pro-3S)-lyase(thiol-form) ligase (AMP-forming) | Citrate (pro-3S)-lyase (thiol form) + ATP + Acetate <=> Citrate (pro-3S)-lyase (acetyl form) + PPi + AMP + H+ | cytosol | 6.2.1.22 | lri:NCTC12151_00769 or lri:NCTC12151_02917 | -
Hydrogen Sulfide Nadp Oxidoreductase | H2S + 3 H2O + NADP <=> Sulfite + NADPH + 5 H+ | cytosol | - | lri:NCTC12151_01214 or sab:SAB2494c or cace:CACET_c04130 or lri:NCTC12151_01213 or rpc:RPC_0660 or adp:NCTC12871_00540 or xtw:AB672_08925 or bcz:BCE33L4507 | -
O-Succinylhomoserine (Thiol)-Lyase | L-Cysteine + O-Succinyl-L-homoserine => Cystathionine + Succinate + H+ | cytosol | 2.5.1.48 | lri:NCTC12151_00108 | -
Protein biosynthesis | 0.5 L-Alanine + 0.25 L-Arginine + 0.5 L-Asparagine + 0.5 L-Aspartate + 0.05 L-Cysteine + 0.25 L-Glutamine + 0.5 L-Glutamate + 0.5 Glycine + 0.05 L-Histidine + 0.5 L-Isoleucine + 0.5 L-Leucine + 0.5 L-Lysine + 0.25 L-Methionine + 0.5 L-Phenylalanine + 0.25 L-Proline + 0.5 L-Serine + 0.5 L-Threonine + 0.05 L-Tryptophan + 0.25 L-Tyrosine + 0.5 L-Valine + H2O + 20 ATP => Protein biosynthesis + 20 ADP + 20 Phosphate | cytosol | - | - | -
Biomass Reaction | 0.4 Protein biosynthesis + 0.15 RNA transcription + 0.05 DNA replication + 0.05 Lipid + 0.2 Cell Wall polymer + 0.2 Cofactor Pool + 20 H2O + 20 ATP => Biomass + 20 ADP + 20 Phosphate | cytosol | - | - | -
4-(phosphonooxy)threonine:NAD oxidoreductase | NAD + 4-(Phosphonooxy)-threonine => NADH + CO2 + 3-Amino-2-oxopropyl phosphate | cytosol | 1.1.1.262 | rhj:HZY79_12550 or prag:EKN56_14740 or lri:NCTC12151_02649 or achr:C2U31_14720 | -
rxn03431 | NA 1986 + Pyrroloquinoline-quinone => PQQH2 + 2-Propyn-1-al | cytosol | 1.1.2.8 | rbu:PG1C_04405 | -
Pled | 2 GTP <=> 2 PPi + cdiGMP + 2 H+ | cytosol | 2.7.7.65 | glo:Glov_1760 or mzi:HWN40_06070 or scl:sce2847 or kst:KSMBR1_1896 or sua:Saut_0637 or mmr:Mmar10_0119 or swo:Swol_0600 or cro:ROD_15461 or gtl:EP073_00665 or caby:Cabys_1654 or cap:CLDAP_13880 or tjr:TherJR_1765 or mbu:Mbur_2108 or fln:FLA_1421 or afw:Anae109_3583 or msj:MSSAC_2753 or mev:Metev_1159 or asoc:CB4_03438 or csn:Cyast_1025 or gpi:GPICK_07395 | -
Phosphodiesterase (Misleading) | H2O + cdiGMP <=> 5'-Phosphoguanylyl(3'->5')guanosine + H+ | cytosol | 3.1.4.52 | keu:S101446_02130 or vvu:VV2_0138 or pzu:PHZ_c0552 | -
3'(2'),5'-BISPHOSPHATE-NUCLEOTIDASE-RXN | H2O + Adenosine 3-5-bisphosphate => Phosphate + AMP | cytosol | 3.1.3.7 | kst:KSMBR1_2007 or lri:NCTC12151_01649 or dat:HRM2_10850 or lri:NCTC12151_03085 | -
Alpha-Amylase, Amy3, Putative / 1,4-Alpha-D-Glucan Glucanohydrolase, Putative | Starch <=> Dextrin | cytosol | 3.2.1.1 | pey:EE896_07820 | -
ATP:N-acetyl-D-glucosamine 1-phosphotransferase | N-Acetyl-beta-D-glucosamine + ATP <=> 2-acetamido-2-deoxy-1-O-phosphonato-alpha-D-glucopyranose + ADP + H+ | cytosol | 2.7.1.162 | sgn:SGRA_0649 or sfh:SFHH103_03535 | -
menaquinol:O2 oxidoreductase (H+-transporting) | O2 + 2 Menaquinol <=> 2 mql7 + 2 H2O | cytosol | 1.10.3.12 | gsr:GS3922_15980 or kyr:CVV65_10440 or anx:ACH33_00660 or pvo:PVOR_12300 | -
(R,R)-Tartrate Carboxy-Lyase (D-Glycerate-Forming) | H+ + Tartrate => Glycerate + CO2 | cytosol | 4.1.1.73 | lri:NCTC12151_03455 | -
4-Carboxy-2-oxo-3-hexenedioate delta2,delta4-2-oxo,delta3-isomerase | 4-Carboxy-2-oxo-3-hexenedioate <=> 4-Carboxy-2-hydroxyhexa-2,4-dienedioate | cytosol | 5.3.3.10 | lri:NCTC12151_00468 | -
(FeFe)-hydrogenase | 2 H+ + 2 Reducedferredoxin <=> H2 + 2 Oxidizedferredoxin | cytosol | 1.12.7.2, 1.12.99.- | emi:Emin_1130 or ppd:Ppro_2783 or thg:TCELL_1277 | -
2-oxoglutarate synthase | CO2 + H+ + Succinyl-CoA + Reducedferredoxin <=> CoA + 2-Oxoglutarate + Oxidizedferredoxin | cytosol | 1.2.7.3 | ttd:A3L14_05360 | -
rxn41598_c | 12 Reduced-ferredoxins + 40 H2O + 40 ATP + N2 <=> 12 Oxidized-ferredoxins + 40 ADP + 40 Phosphate + 2 NH3 + 26 H+ + 3 H2 | cytosol | 1.18.6.2 | - | -
GDP-mannose:D-Glc-beta-(1->4)-Glc-alpha-1-diphospho-ditrans,octacis-undecaprenol 3-alpha-mannosyltransferase | D-Glc-beta-(1->4)-Glc-alpha-1-diphospho-ditrans,octacis-undecaprenol + GDP-mannose <=> D-Man-alpha-(1->3)-D-Glc-beta-(1->4)-D-Glc-alpha-1-diphospho-ditrans,octacis-undecaprenol + GDP | cytosol | 2.4.1.252 | sya:A6768_08575 | -
acetyl-CoA:phosphinothricin N-acetyltransferase | L-2-Amino-4-(hydroxymethylphosphinyl)butanoate + Acetyl-CoA <=> N-Acetylphinothricin + CoA + H+ | cytosol | 2.3.1.183 | sqz:FQU76_12825 or strc:AA958_19955 | -
(S)-2-Acetolactate pyruvate-lyase (carboxylating) | 2-Hydroxyethyl-ThPP + Pyruvate <=> TPP + (2S)-2-hydroxy-2-methyl-3-oxobutanoate | cytosol | 2.2.1.6 | lri:NCTC12151_02623 or cnt:JT31_20490 or lri:NCTC12151_03608 or rub:GBA63_11955 or lri:NCTC12151_01792 or lri:NCTC12151_02624 or lri:NCTC12151_03609 or lri:NCTC12151_01791 | -
(S)-2-Aceto-2-hydroxybutanoate pyruvate-lyase (carboxylating) | 2-Oxobutyrate + 2-Hydroxyethyl-ThPP <=> TPP + 2-Aceto-2-hydroxybutanoate | cytosol | 2.2.1.6 | lri:NCTC12151_02623 or cnt:JT31_20490 or lri:NCTC12151_03608 or rub:GBA63_11955 or lri:NCTC12151_01792 or lri:NCTC12151_02624 or lri:NCTC12151_03609 or lri:NCTC12151_01791 | -
2-Acetolactate pyruvate-lyase (carboxylating) | Pyruvate + 2-Hydroxyethyl-ThPP <=> TPP + ALCTT | cytosol | 2.2.1.6 | lri:NCTC12151_02623 or cnt:JT31_20490 or rub:GBA63_11955 or lri:NCTC12151_01792 or lri:NCTC12151_02624 or lri:NCTC12151_03609 or lri:NCTC12151_01791 | -
tRNA-guanine:queuine tRNA-ribosyltransferase | Base Q + tRNA guanine <=> tRNA queuine + Guanine | cytosol | 2.4.2.29 | psf:PSE_3210 or lri:NCTC12151_02386 | -
2-Methyl-3-oxopropanoate:NAD+ oxidoreductase (CoA-propanoylating) | 3-Oxo-2-methylpropanoate + NAD + CoA <=> NADH + CO2 + Propionyl-CoA | cytosol | 1.2.1.27 | amq:AMETH_3894 | -
CTP:tRNA cytidylyltransferase | CTP + tRNA with a 3' cytidine <=> tRNA with a 3' CC + PPi + H+ | cytosol | 2.7.7.72 | rte:GSU10_07420 or lri:NCTC12151_02790 or mkc:kam1_162 | -
ATP:tRNA adenylyltransferase | tRNA with a 3' CC + ATP <=> tRNA with a 3' CCA end + PPi + H+ | cytosol | 2.7.7.72 | rte:GSU10_07420 or lri:NCTC12151_02790 or mkc:kam1_162 | -
N-acyl-L-homoserine-lactone lactonohydrolase | N-Acyl-L-homoserine lactone + H2O <=> N-Acyl-L-homoserine + H+ | cytosol | 3.1.1.81 | acii:C4901_05325 or aab:A4R43_29775 | -
Acylphosphatase | H2O + 1,3-Bisphospho-D-glycerate => Phosphate + H+ + 3-Phosphoglycerate | cytosol | 3.6.1.7 | lri:NCTC12151_03330 or pecq:AD017_30410 | -
UDP-N-acetyl-D-glucosamine:protein-O-beta-N-acetyl-D-glucosaminyl transferase | [Protein]-L-serine + UDP-N-acetylglucosamine <=> [Protein]-3-O-(N-acetyl-D-glucosaminyl)-L-serine + UDP | cytosol | 2.4.1.255 | mfn:Ga0123462_2130 or pagh:NIES204_14460 or bgm:CAL15_08045 | -
2-dehydro-L-idonate:NADP+ 5-oxidoreductase | 2-Dehydro-D-galactonate + NADP <=> 2,5-diketo-D-gluconate + NADPH + H+ | cytosol | 1.1.1.274 | pge:LG71_07675 or halr:EFA46_003105 or hadh:FRZ61_42130 | -
NADH:(quinone-acceptor) oxidoreductase | Vitamin K + NADH + H+ <=> Reduced Vitamin K + NAD | cytosol | 1.6.5.2 | asip:AQUSIP_23710 or dat:HRM2_16600 or pct:PC1_0837 or bcz:BCE33L3128 or dgi:Desgi_2643 or esj:SJ05684_b55300 or vbo:CKY39_20910 or lri:NCTC12151_02142 | -
ethanol:quinone oxidoreductase | Ethanol + Q <=> Acetaldehyde + QH2 | cytosol | 1.1.5.5 | lri:NCTC12151_00133 | -
ATP:adenylylsulfate 3'-phosphotransferase | ATP + Adenylylselenate <=> 3'-Phosphoadenylylselenate + ADP + H+ | cytosol | 2.7.1.25 | lri:NCTC12151_01225 or alus:STSP2_00020 or anc:GBB76_10480 or lagg:B0E33_03325 or nio:NITINOP_1277 or noh:G5V57_07140 or nch:A0U93_07010 | -
6-Phospho-Beta-D-Glucosyl-(1->4)-D-Glucose 6-Phosphoglucohydrolase | cellobiose 6-phoshate + H2O <=> beta-D-Glucose + beta-D-Glucose 6-phosphate | cytosol | 3.2.1.86 | koc:AB185_23615 | -
Methanol Hydrogen Peroxide Oxidoreductase | H2O2 + Methanol => Formaldehyde + 2 H2O | cytosol | 1.11.1.21, 1.11.1.6, 1.11.1.7 | lri:NCTC12151_01285 | -
tRNA containing 5-carboxymethylaminomethyl-2-thiouridine:oxygenoxidoreductase | tRNA containing cnm5s2U + H2O + O2 <=> tRNA containing 5-aminomethyl-2-thiouridine + H2O2 + Glyoxalate | cytosol | 1.5.3.- | lri:NCTC12151_01160 | -
S-adenosyl-L-methionine:tRNA 5-methylaminomethyl-2-thiouridinemethyltransferase | tRNA containing 5-aminomethyl-2-thiouridine + S-Adenosyl-L-methionine <=> tRNA containing 5-methylaminomethyl-2-thiouridylate + S-Adenosyl-homocysteine + H+ | cytosol | 2.1.1.61 | lri:NCTC12151_01160 | -
butyryl-[acyl-carrier protein]:S-adenosyl-L-methioninebutyryltranserase (lactone-forming, methylthioadenosine-releasing) | S-Adenosyl-L-methionine + Butyryl-ACP <=> N-Butyryl-L-homoserine lactone + H+ + 5-Methylthioadenosine + ACP | cytosol | 2.3.1.184 | lri:NCTC12151_01600 | -
1-tetradecanoyl-sn-glycerol 3-phosphate O-acyltransferase (n-C14:0) | 1-tetradecanoyl-sn-glycerol 3-phosphate + H+ + Myristoyl-ACP <=> 1,2-ditetradecanoyl-sn-glycerol 3-phosphate + ACP | cytosol | 2.3.1.51 | - | -
glycerol-3-phosphate acyltransferase (C14:0) | Glycerol-3-phosphate + Myristoyl-ACP <=> ACP + 1-tetradecanoyl-sn-glycerol 3-phosphate | cytosol | 2.3.1.15 | - | -
diacylglycerol kinase (n-C14:0) | 1,2-Diacyl-sn-glycerol ditetradecanoyl + ATP <=> 1,2-ditetradecanoyl-sn-glycerol 3-phosphate + ADP | cytosol | 2.7.1.107 | - | -
CDP-Diacylglycerol pyrophostatase (n-C14:0) | CDP-1,2-ditetradecanoylglycerol + H2O <=> CMP + H+ + 1,2-ditetradecanoyl-sn-glycerol 3-phosphate | cytosol | 3.6.1.26 | - | -
dTDPglucose 4-epimerase | dTDPglucose <=> dTDP-galactose | cytosol | 5.1.3.2 | nwa:Nwat_0918 or pkc:PKB_0677 or lri:NCTC12151_02162 | -
[enzyme]-S-sulfanylcysteine:tRNA-uridine sulfurtransferase(ATP-hydrolysing) | tRNA uridine + C15812 + ATP <=> tRNA containing s2U + C15811 + PPi + AMP | cytosol | 2.8.1.4 | rxy:Rxyl_1354 or lri:NCTC12151_01537 | -
(5-L-Glutamyl)-Peptide:Se-Methylselenocysteine 5-Glutamyltransferase | Se-Methylselenocysteine + (5-L-Glutamyl)-peptide <=> 5-L-Glutamyl-Se-methylselenocysteine + Peptide | cytosol | 2.3.2.2 | lri:NCTC12151_03704 or hpaz:K756_11830 | -
gamma-glutamyltranspeptidase family protein | Leukotriene C4 + H2O <=> LTD4 + 2-Aminoglutaric acid | cytosol | 2.3.2.2 | lri:NCTC12151_03704 or hpaz:K756_11830 | -
Gamma Glutamyl Beta Aminopropiononitrile Amidohydrolase | 2-Aminoglutaric acid + H+ + L-3-Cyanoalanine => gamma-Glutamyl-3-aminopropiononitrile + H2O + CO2 | cytosol | - | lri:NCTC12151_03704 or hpaz:K756_11830 | -
Dihydrolipoamide Dehydrogenase | Dihydrolipoamide + NAD <=> NADH + H+ + Lipoamide | cytosol | 1.8.1.4 | lri:NCTC12151_03373 or lri:NCTC12151_02586 | -
3-Methyl-2-Oxobutanoate:Lipoamide Oxidoreductase(Decarboxylating And Acceptor-2-Methylpropanoylating) | 3-Methyl-2-oxobutanoate + Lipoamide + H+ => S-(2-Methylpropionyl)-dihydrolipoamide + CO2 | cytosol | 1.2.4.4 | nba:CUN60_05185 or sta:STHERM_c19760 | -
2-oxoisovalerate dehydrogenase, putative / 3-methyl-2-oxobutanoate dehydrogenase, putative / branched-chain alpha-keto acid dehydrogenase E1 alpha subunit, putative | 2-Oxo-3-methylvalerate + H+ + Lipoamide <=> S-(2-Methylbutanoyl)-dihydrolipoamide + CO2 | cytosol | 1.2.4.4 | nba:CUN60_05185 or sta:STHERM_c19760 | -
PYRUVATEDECARB-RXN | Pyruvate + H+ + Lipoamide => S-Acetyldihydrolipoamide + CO2 | cytosol | 1.2.4.1 | lri:NCTC12151_02588 | -
Aconitate Hydratase, Glyoxysome | Citrate <=> Isocitrate | cytosol | 4.2.1.3 | pfq:QQ39_14540 or lri:NCTC12151_02584 or leh:C3F35_03320 or hyf:DTO96_101282 | -
N-Acetylmuramoyl-Ala amidohydrolase | N-Acetylmuramoyl-Ala + H2O <=> N-Acetyl-D-muramoate + L-Alanine | cytosol | 3.5.1.28 | jeh:EJN90_06415 or cth:Cthe_0605 or btn:BTF1_32901 or tmo:TMO_c0251 or pfq:QQ39_02115 or lri:NCTC12151_00681 or cvc:BKX93_19480 or sxy:BE24_13110 or roc:HF520_02550 | -
deoxycholoyl-CoA hydrolase | Deoxycholoyl-CoA + H2O => Deoxycholate + CoA + H+ | cytosol | 3.1.2.26 | ag:ACF20987 | -
Monocarboxylic acid amide amidohydrolase | Monocarboxylic acid amide + H2O <=> NH3 + Carboxylic acid | cytosol | 3.5.1.4 | lri:NCTC12151_02516 or vei:Veis_0353 or lagg:B0E33_10030 | -
rxn03282 | 5beta-Cholestane-3alpha,7alpha,26-triol + NAD <=> 3alpha,7alpha-Dihydroxy-5beta-cholestan-26-al + NADH + H+ | cytosol | 1.1.1.1 | bxe:Bxe_C1266 or reh:H16_B1699 or rpa:RPA2018 | -
Cyanoglycoside glucohydrolase | Cyanoglycoside + H2O <=> Cyanohydrin + D-Glucose | cytosol | 3.2.1.21 | now:GBF35_11770 or noa:BKM31_32915 | -
B-Galactosidase | D-Glucose + Galactose => LACT + H2O | cytosol | 3.2.1.108, 3.2.1.23 | vbh:CMV30_05015 | -
R05617_c | 14 Farnesylfarnesylgeraniol + 37 1-4-Dihydroxy-2-naphthoate <=> 47 2dmmq7 + 27 CO2 + 14 PPi + 135 H+ | cytosol | - | lri:NCTC12151_00100 | -
Glucose 6-Phosphate Dehydrogenase (G6P-A) | NADP + 6-O-phosphonato-alpha-D-glucopyranose <=> NADPH + H+ + 6-phospho-D-glucono-1-5-lactone | cytosol | 1.1.1.49 | pfq:QQ39_09960 | -
Purine-Nucleoside:Phosphate Ribosyltransferase | Purine + Ribose 1-phosphate => Nebularine + Phosphate | cytosol | 2.4.2.1 | apv:Apar_0977 | -
Atp:L-Selenomethione S-Adenosyltransferase | H2O + ATP + Selenomethionine <=> Se-Adenosylselenomethionine + Phosphate + PPi + H+ | cytosol | 2.5.1.6 | lri:NCTC12151_00528 | -
Nicotinate Nucleotide Pyrophosphate Phosphoribosyltransferase Carboxylating | H+ + 5 PRPP + 3 Quinolinate => 6 PPi + 13 CO + 3 Nicotinate ribonucleotide | cytosol | - | mka:MK0446 | -
Fructokinase | ATP + D-Fructose <=> ADP + H+ + D-fructose-6-phosphate | cytosol | 2.7.1.1, 2.7.1.4 | lri:NCTC12151_01109 | -
Acyl-CoA:methylmalonyl-CoA C-acyltransferase (decarboxylating, oxoacyl- and enoyl-reducing) | L-methylmalonyl-CoA + Acyl-CoA + NADPH + 4 H+ <=> Multi-methyl-branched acyl-CoA + H2O + NADP + CoA + CO2 | cytosol | 2.3.1.111 | src:M271_05855 | -
glutathione-disulfide reductase | NADH + H+ + Oxidized glutathione <=> NAD + 2 GSH | cytosol | 1.8.1.7 | lri:NCTC12151_00176 | -
Histidinol dehydrogenase | H2O + 2 NAD + L-Histidinol <=> 2 NADH + 3 H+ + L-Histidine | cytosol | 1.1.1.23 | lri:NCTC12151_01570 | -
Protein N6 Octanoyl Lysine Sulfur Sulfurtransferase | S-Adenosyl-L-methionine + 2 S + Protein N6-(octanoyl)lysine <=> L-Methionine + H+ + 5'-Deoxyadenosine + Protein N6-(lipoyl)lysine | cytosol | - | lri:NCTC12151_02254 | -
Geranylgeranyl Reductase | Geranylgeranyl diphosphate + NADPH + 5 H+ <=> NADP + Phytyl diphosphate | cytosol | - | dsy:DSY3068 | -
1.3.1.10-RXN | Acyl-[acyl-carrier protein] + NADP <=> trans-2,3-Dehydroacyl-[acyl-carrier protein] + NADPH + H+ | cytosol | 1.3.1.10, 1.3.1.104, 1.3.1.39 | lri:NCTC12151_01878 | -
DNA replication | dATP + 0.5 dCTP + TTP + 0.5 dGTP + 4 ATP + H2O => DNA replication + 4 ADP + 4 Phosphate + PPi | cytosol | - | - | -
Sodium Pump | 2 K+ [extracellular] + 3 Na+ [extracellular] + H2O [extracellular] + ATP [cytosol] <=> ADP [cytosol] + Phosphate [cytosol] + H+ [cytosol] + 2 K+ [cytosol] + 3 Na+ [cytosol] | several | 3.6.3.9, 7.2.2.l | - | -
CDP-Diacylglycerol pyrophostatase (n-C16:0) | CDP-1,2-dihexadecanoylglycerol + H2O <=> 1,2-dihexadecanoyl-sn-glycerol 3-phosphate + CMP + H+ | cytosol | 3.6.1.26 | - | -
diacylglycerol kinase (n-C16:0) | ATP + 1,2-Diacyl-sn-glycerol dihexadecanoyl <=> ADP + 1,2-dihexadecanoyl-sn-glycerol 3-phosphate | cytosol | 2.7.1.107 | - | -
Phospholipase A1 (phosphatidate, n-C16:0) (periplasm) | H2O + 1,2-dihexadecanoyl-sn-glycerol 3-phosphate <=> H+ + Palmitate + 2-hexadecanoyl-sn-glycerol 3-phosphate | cytosol | 3.1.1.32 | - | -
Lysophospholipase L2 (2-acylglycerophosphotidate, n-C16:0) | 2-hexadecanoyl-sn-glycerol 3-phosphate + H2O <=> 2 H+ + Glycerol-3-phosphate + Palmitate | cytosol | 3.1.1.5 | - | -
Lysophospholipase L1 (2-acylglycerophosphotidate, n-C18:0) (periplasm) | 1-octadecanoyl-sn-glycerol 3-phosphate + H2O <=> ocdca + H+ + Glycerol-3-phosphate | cytosol | 3.1.1.5 | - | -
Phosphatidylglycerol synthase (n-C16:0) | Glycerol-3-phosphate + CDP-1,2-dihexadecanoylglycerol <=> Phosphatidylglycerophosphate dihexadecanoyl + CMP | cytosol | 2.7.8.5 | - | -
Lipid composition | 0.005 Phosphatidylglycerophosphate ditetradecanoyl + 0.005 Phosphatidylglycerophosphate dihexadecanoyl + 0.005 Phosphatidylglycerol dioctadecanoyl + 0.005 Diglucosyl-1,2 dipalmitoylglycerol + 0.005 Diglucosyl-1,2 dimyristoylglycerol + 0.005 Monoglucosyl-1,2 dipalmitoylglycerol + 0.005 Monoglucosyl-1,2 dimyristoylglycerol => Lipid | cytosol | - | - | -
Phosphatidylglycerol synthase (n-C14:0) | Glycerol-3-phosphate + CDP-1,2-ditetradecanoylglycerol <=> CMP + Phosphatidylglycerophosphate ditetradecanoyl | cytosol | 2.7.8.5 | - | -
Phospholipase A2 (phosphatidate, n-C18:0) (periplasm) | 1,2-dioctadecanoyl-sn-glycerol 3-phosphate + H2O <=> 2 H+ + ocdca + 1-octadecanoyl-sn-glycerol 3-phosphate | cytosol | 3.1.1.4 | - | -
Lipopolysaccharide synthesis (Ecoli) | 2 UDP-glucose + 4 H+ + 2 CDPethanolamine + 3 CMP-KDO + kdo2-lipid a + 3 ADP-L-glycero-D-manno-heptose <=> lipopolysaccharide (Ecoli) + 3 ADP + 2 UDP + 3 CMP + 2 CDP | cytosol | - | - | -
Gram negative cell wall biosynthesis | 0.05 generic peptidoglycan (mass) + 2 lipopolysaccharide (Ecoli) => Cell Wall polymer | cytosol | - | - | -
myristoyl-UDP-glucosyltransferase (monoglucosyl) | UDP-glucose + 1,2-Diacyl-sn-glycerol ditetradecanoyl <=> Monoglucosyl-1,2 dimyristoylglycerol + UDP | cytosol | - | - | -
myristoyl-UDP-glucosyltransferase (diglucosyl) | UDP-glucose + Monoglucosyl-1,2 dimyristoylglycerol <=> Diglucosyl-1,2 dimyristoylglycerol + UDP | cytosol | - | - | -
alcohol dehydrogenase [NAD(P)+] | NAD + H+ + Fenchyl alcohol <=> (R)-(+)-Citronellal + NADH | cytosol | 1.1.1.71 | - | -
Aldehyde Dehydrogenase [Nad(P)+] | H2O + NAD + (R)-(+)-Citronellal <=> NADH + Decanoate | cytosol | 1.2.1.5 | - | -
palmitoyl-UDP-glucosyltransferase (monoglucosyl) | 1,2-Diacyl-sn-glycerol dihexadecanoyl + UDP-glucose <=> Monoglucosyl-1,2 dipalmitoylglycerol + UDP | cytosol | - | - | -
palmitoyl-UDP-glucosyltransferase (diglucosyl) | UDP-glucose + Monoglucosyl-1,2 dipalmitoylglycerol <=> Diglucosyl-1,2 dipalmitoylglycerol + UDP | cytosol | - | - | -
Peptidoglycan synthesis | Undecaprenyl-diphospho-N-acetylmuramoyl-(N-acetylglucosamine)-L-alanyl-gamma-D-glutamyl-L-lysyl-D-alanyl-D-alanine + Undecaprenyl-diphospho-N-acetylmuramoyl--N-acetylglucosamine-L-ala-D-glu-meso-2-6-diaminopimeloyl-D-ala-D-ala + 4 ATP + H2O => generic peptidoglycan (mass) + Bactoprenyl diphosphate + 0.5 D-Alanine + 4 ADP + 4 Phosphate | cytosol | - | - | -
Gram positive cell wall biosynthesis | 0.05 Teichoic acid + 1.5 generic peptidoglycan (mass) => Cell Wall polymer | cytosol | - | - | -
RNA transcription | 0.5 CTP + 0.5 UTP + 2 ATP + 0.5 GTP + H2O => RNA transcription + 2 ADP + 2 Phosphate + PPi | cytosol | - | - | -
Teichoic acid biosynthesis | N-Acetyl-beta-D-mannosaminyl-1,4-N-acetyl-D- glucosaminyldiphosphoundecaprenol + CDPglycerol => CMP + Teichoic acid | cytosol | - | - | -
rxn40643_c | 4 O2 + 2 L-Arginine + 4 H+ + 3 Reduced-flavodoxins <=> 4 H2O + 2 Citrulline + 2 NO + 3 Oxidized-flavodoxins | cytosol | 1.14.14.47 | - | -
Reduced-Riboflavin:Nad+ Oxidoreductase | NADH + 2 H+ + Riboflavin <=> Reduced riboflavin + NAD | cytosol | 1.5.1.30, 1.5.1.41 | lri:NCTC12151_00204 | -
reduced-riboflavin:NADP+ oxidoreductase | Reduced riboflavin + NADP <=> NADPH + 2 H+ + Riboflavin | cytosol | 1.5.1.30, 1.5.1.41 | lri:NCTC12151_00204 | -
Cofactor Pool | 0.005 Mn2+ + 0.005 Na+ + 0.005 Ca2+ + 0.005 K+ + 0.005 BIOT + 0.005 PAN + 0.005 Pyridoxol + 0.005 Folate + 0.005 Nicotinamide + 0.005 ABEE + 0.005 Riboflavin + 0.005 Thiamin + 0.005 Co2+ + 0.005 Mg + 0.005 Fe2+ + 0.005 Cl- + 0.005 Acetyl-CoA + 0.0005 CoA + 0.0005 FAD + 0.005 NAD + 0.005 NADH + 0.005 NADP + 0.005 NADPH + 0.005 ATP + 0.005 ADP + 0.5 Phosphate + 0.005 PPi + 0.005 GTP + 0.005 GDP => Cofactor Pool | cytosol | - | - | -
Nitrite:(acceptor) oxidoreductase | H2O + Nitrite + 2 Cytochrome c3+ <=> Nitrate + 3 H+ + 2 Cytochrome c2+ | cytosol | 1.7.99.4 | lri:NCTC12151_00998 | -
Cytochrome C Oxidase | O2 + 4 H+ + 4 Cytochrome c2+ <=> 2 H2O + 4 Cytochrome c3+ | cytosol | 1.7.2.1, 1.9.3.1 | hhy:Halhy_4875 | -
Acetyl-Coa Carboxylase (Biotin-Dependent) | Carboxybiotin-carboxyl-carrier protein + Acetyl-CoA <=> Holo-[carboxylase] + Malonyl-CoA | cytosol | 6.4.1.2 | lri:NCTC12151_02324 or lri:NCTC12151_00731 | -
B-Ketoacyl Synthetase (Palmitate, N-C16:0) | 14 NADPH + Acetyl-CoA + 20 H+ + 7 Malonyl-CoA => 6 H2O + 14 NADP + 8 CoA + 7 CO2 + Palmitate | cytosol | - | - | -
B-Ketoacyl Synthetase (Octadecanoate) | 16 NADPH + Acetyl-CoA + 23 H+ + 8 Malonyl-CoA => 7 H2O + 16 NADP + 9 CoA + 8 CO2 + ocdca | cytosol | - | - | -
biotin carboxylase | ATP + H2CO3 + Holo-[carboxylase] <=> ADP + Phosphate + H+ + Carboxybiotin-carboxyl-carrier protein | cytosol | 6.3.4.14 | lri:NCTC12151_02963 | -
cardiolipin synthase (periplasmic, n-C18:0) | 2 Phosphatidylglycerol dioctadecanoyl <=> cardiolipin tetraoctadecanoyl + Glycerol | cytosol | - | - | -
cardiolipin hydrolase (periplasm, n-C18:0) | cardiolipin tetraoctadecanoyl + H2O <=> 1,2-dioctadecanoyl-sn-glycerol 3-phosphate + Phosphatidylglycerol dioctadecanoyl | cytosol | - | - | -